The Consensus Genome-Scale Metabolic Model of Yeast (SysBioChalmers/overflow): Glycerophospholipid metabolism (part 5 of 9)
Organism: Saccharomyces cerevisiae S288C
715 reactions and 32 genes.

341. MLCL (2-16:1, 3-16:0, 4-16:1):PC (1-16:0, 2-18:1) acyltransferase, mitochondrial membrane (reversible) (r_2624_REV), EC 2.3.1.23
   0.889452 prot_Q06510 [cytoplasm] + cardiolipin (1-18:1, 2-16:1, 3-16:0, 4-16:1) [mitochondrial membrane] + 1-acylglycerophosphocholine (16:0) [mitochondrial membrane] -> monolysocardiolipin (2-16:1, 3-16:0, 4-16:1) [mitochondrial membrane] + phosphatidylcholine (1-16:0, 2-18:1) [mitochondrial membrane]
   Genes: TAZ1
   Evidence: PMID 22345606

342. MLCL (2-16:1, 3-16:0, 4-16:1):PC (1-16:1, 2-18:1) acyltransferase, mitochondrial membrane (r_2625), EC 2.3.1.23
   0.889452 prot_Q06510 [cytoplasm] + monolysocardiolipin (2-16:1, 3-16:0, 4-16:1) [mitochondrial membrane] + phosphatidylcholine (1-16:1, 2-18:1) [mitochondrial membrane] -> cardiolipin (1-18:1, 2-16:1, 3-16:0, 4-16:1) [mitochondrial membrane] + 1-acylglycerophosphocholine (16:1) [mitochondrial membrane]
   Genes: TAZ1
   Evidence: PMID 22345606

343. MLCL (2-16:1, 3-16:0, 4-16:1):PC (1-16:1, 2-18:1) acyltransferase, mitochondrial membrane (reversible) (r_2625_REV), EC 2.3.1.23
   0.889452 prot_Q06510 [cytoplasm] + cardiolipin (1-18:1, 2-16:1, 3-16:0, 4-16:1) [mitochondrial membrane] + 1-acylglycerophosphocholine (16:1) [mitochondrial membrane] -> monolysocardiolipin (2-16:1, 3-16:0, 4-16:1) [mitochondrial membrane] + phosphatidylcholine (1-16:1, 2-18:1) [mitochondrial membrane]
   Genes: TAZ1
   Evidence: PMID 22345606

344. MLCL (2-16:1, 3-16:0, 4-16:1):PC (1-18:0, 2-18:1) acyltransferase, mitochondrial membrane (r_2626), EC 2.3.1.23
   0.889452 prot_Q06510 [cytoplasm] + monolysocardiolipin (2-16:1, 3-16:0, 4-16:1) [mitochondrial membrane] + phosphatidylcholine (1-18:0, 2-18:1) [mitochondrial membrane] -> cardiolipin (1-18:1, 2-16:1, 3-16:0, 4-16:1) [mitochondrial membrane] + 1-acylglycerophosphocholine (18:0) [mitochondrial membrane]
   Genes: TAZ1
   Evidence: PMID 22345606

345. MLCL (2-16:1, 3-16:0, 4-16:1):PC (1-18:0, 2-18:1) acyltransferase, mitochondrial membrane (reversible) (r_2626_REV), EC 2.3.1.23
   0.889452 prot_Q06510 [cytoplasm] + cardiolipin (1-18:1, 2-16:1, 3-16:0, 4-16:1) [mitochondrial membrane] + 1-acylglycerophosphocholine (18:0) [mitochondrial membrane] -> monolysocardiolipin (2-16:1, 3-16:0, 4-16:1) [mitochondrial membrane] + phosphatidylcholine (1-18:0, 2-18:1) [mitochondrial membrane]
   Genes: TAZ1
   Evidence: PMID 22345606

346. MLCL (2-16:1, 3-18:0, 4-16:1):PC (1-18:0, 2-18:1) acyltransferase, mitochondrial membrane (r_2642), EC 2.3.1.23
   0.889452 prot_Q06510 [cytoplasm] + monolysocardiolipin (2-16:1, 3-18:0, 4-16:1) [mitochondrial membrane] + phosphatidylcholine (1-18:0, 2-18:1) [mitochondrial membrane] -> cardiolipin (1-18:1, 2-16:1, 3-18:0, 4-16:1) [mitochondrial membrane] + 1-acylglycerophosphocholine (18:0) [mitochondrial membrane]
   Genes: TAZ1
   Evidence: PMID 22345606

347. MLCL (2-16:1, 3-18:0, 4-16:1):PC (1-16:1, 2-18:1) acyltransferase, mitochondrial membrane (reversible) (r_2641_REV), EC 2.3.1.23
   0.889452 prot_Q06510 [cytoplasm] + cardiolipin (1-18:1, 2-16:1, 3-18:0, 4-16:1) [mitochondrial membrane] + 1-acylglycerophosphocholine (16:1) [mitochondrial membrane] -> monolysocardiolipin (2-16:1, 3-18:0, 4-16:1) [mitochondrial membrane] + phosphatidylcholine (1-16:1, 2-18:1) [mitochondrial membrane]
   Genes: TAZ1
   Evidence: PMID 22345606

348. MLCL (2-16:1, 3-18:0, 4-16:1):PC (1-16:1, 2-16:1) acyltransferase, mitochondrial membrane (r_2637), EC 2.3.1.23
   0.889452 prot_Q06510 [cytoplasm] + monolysocardiolipin (2-16:1, 3-18:0, 4-16:1) [mitochondrial membrane] + phosphatidylcholine (1-16:1, 2-16:1) [mitochondrial membrane] -> cardiolipin (1-16:1, 2-16:1, 3-18:0, 4-16:1) [mitochondrial membrane] + 1-acylglycerophosphocholine (16:1) [mitochondrial membrane]
   Genes: TAZ1
   Evidence: PMID 22345606

349. MLCL (2-16:1, 3-18:0, 4-16:1):PC (1-16:0, 2-16:1) acyltransferase, mitochondrial membrane (reversible) (r_2636_REV), EC 2.3.1.23
   0.889452 prot_Q06510 [cytoplasm] + cardiolipin (1-16:1, 2-16:1, 3-18:0, 4-16:1) [mitochondrial membrane] + 1-acylglycerophosphocholine (16:0) [mitochondrial membrane] -> monolysocardiolipin (2-16:1, 3-18:0, 4-16:1) [mitochondrial membrane] + phosphatidylcholine (1-16:0, 2-16:1) [mitochondrial membrane]
   Genes: TAZ1
   Evidence: PMID 22345606

350. MLCL (2-16:1, 3-18:0, 4-16:1):PC (1-18:0, 2-16:1) acyltransferase, mitochondrial membrane (r_2638), EC 2.3.1.23
   0.889452 prot_Q06510 [cytoplasm] + monolysocardiolipin (2-16:1, 3-18:0, 4-16:1) [mitochondrial membrane] + phosphatidylcholine (1-18:0, 2-16:1) [mitochondrial membrane] -> cardiolipin (1-16:1, 2-16:1, 3-18:0, 4-16:1) [mitochondrial membrane] + 1-acylglycerophosphocholine (18:0) [mitochondrial membrane]
   Genes: TAZ1
   Evidence: PMID 22345606

351. MLCL (2-16:1, 3-18:0, 4-16:1):PC (1-16:1, 2-16:1) acyltransferase, mitochondrial membrane (reversible) (r_2637_REV), EC 2.3.1.23
   0.889452 prot_Q06510 [cytoplasm] + cardiolipin (1-16:1, 2-16:1, 3-18:0, 4-16:1) [mitochondrial membrane] + 1-acylglycerophosphocholine (16:1) [mitochondrial membrane] -> monolysocardiolipin (2-16:1, 3-18:0, 4-16:1) [mitochondrial membrane] + phosphatidylcholine (1-16:1, 2-16:1) [mitochondrial membrane]
   Genes: TAZ1
   Evidence: PMID 22345606

352. MLCL (2-16:1, 3-18:0, 4-16:1):PC (1-18:1, 2-16:1) acyltransferase, mitochondrial membrane (r_2639), EC 2.3.1.23
   0.889452 prot_Q06510 [cytoplasm] + monolysocardiolipin (2-16:1, 3-18:0, 4-16:1) [mitochondrial membrane] + phosphatidylcholine (1-18:1, 2-16:1) [mitochondrial membrane] -> cardiolipin (1-16:1, 2-16:1, 3-18:0, 4-16:1) [mitochondrial membrane] + 1-acylglycerophosphocholine (18:1) [mitochondrial membrane]
   Genes: TAZ1
   Evidence: PMID 22345606

353. MLCL (2-16:1, 3-18:0, 4-16:1):PC (1-18:0, 2-16:1) acyltransferase, mitochondrial membrane (reversible) (r_2638_REV), EC 2.3.1.23
   0.889452 prot_Q06510 [cytoplasm] + cardiolipin (1-16:1, 2-16:1, 3-18:0, 4-16:1) [mitochondrial membrane] + 1-acylglycerophosphocholine (18:0) [mitochondrial membrane] -> monolysocardiolipin (2-16:1, 3-18:0, 4-16:1) [mitochondrial membrane] + phosphatidylcholine (1-18:0, 2-16:1) [mitochondrial membrane]
   Genes: TAZ1
   Evidence: PMID 22345606

354. MLCL (2-16:1, 3-18:0, 4-16:1):PC (1-16:0, 2-18:1) acyltransferase, mitochondrial membrane (r_2640), EC 2.3.1.23
   0.889452 prot_Q06510 [cytoplasm] + monolysocardiolipin (2-16:1, 3-18:0, 4-16:1) [mitochondrial membrane] + phosphatidylcholine (1-16:0, 2-18:1) [mitochondrial membrane] -> cardiolipin (1-18:1, 2-16:1, 3-18:0, 4-16:1) [mitochondrial membrane] + 1-acylglycerophosphocholine (16:0) [mitochondrial membrane]
   Genes: TAZ1
   Evidence: PMID 22345606

355. MLCL (2-16:1, 3-18:0, 4-16:1):PC (1-18:0, 2-18:1) acyltransferase, mitochondrial membrane (reversible) (r_2642_REV), EC 2.3.1.23
   0.889452 prot_Q06510 [cytoplasm] + cardiolipin (1-18:1, 2-16:1, 3-18:0, 4-16:1) [mitochondrial membrane] + 1-acylglycerophosphocholine (18:0) [mitochondrial membrane] -> monolysocardiolipin (2-16:1, 3-18:0, 4-16:1) [mitochondrial membrane] + phosphatidylcholine (1-18:0, 2-18:1) [mitochondrial membrane]
   Genes: TAZ1
   Evidence: PMID 22345606

356. MLCL (2-16:1, 3-18:0, 4-16:1):PC (1-16:1, 2-18:1) acyltransferase, mitochondrial membrane (r_2641), EC 2.3.1.23
   0.889452 prot_Q06510 [cytoplasm] + monolysocardiolipin (2-16:1, 3-18:0, 4-16:1) [mitochondrial membrane] + phosphatidylcholine (1-16:1, 2-18:1) [mitochondrial membrane] -> cardiolipin (1-18:1, 2-16:1, 3-18:0, 4-16:1) [mitochondrial membrane] + 1-acylglycerophosphocholine (16:1) [mitochondrial membrane]
   Genes: TAZ1
   Evidence: PMID 22345606

357. MLCL (2-16:1, 3-18:0, 4-16:1):PC (1-18:1, 2-18:1) acyltransferase, mitochondrial membrane (reversible) (r_2643_REV), EC 2.3.1.23
   0.889452 prot_Q06510 [cytoplasm] + cardiolipin (1-18:1, 2-16:1, 3-18:0, 4-16:1) [mitochondrial membrane] + 1-acylglycerophosphocholine (18:1) [mitochondrial membrane] -> monolysocardiolipin (2-16:1, 3-18:0, 4-16:1) [mitochondrial membrane] + phosphatidylcholine (1-18:1, 2-18:1) [mitochondrial membrane]
   Genes: TAZ1
   Evidence: PMID 22345606

358. MLCL (2-18:1, 3-16:0, 4-16:1):PC (1-18:1, 2-18:1) acyltransferase, mitochondrial membrane (r_2675), EC 2.3.1.23
   0.889452 prot_Q06510 [cytoplasm] + monolysocardiolipin (2-18:1, 3-16:0, 4-16:1) [mitochondrial membrane] + phosphatidylcholine (1-18:1, 2-18:1) [mitochondrial membrane] -> 1-acylglycerophosphocholine (18:1) [mitochondrial membrane] + cardiolipin (1-18:1, 2-18:1, 3-16:0, 4-16:1) [mitochondrial membrane]
   Genes: TAZ1
   Evidence: PMID 22345606

359. MLCL (2-16:1, 3-18:0, 4-16:1):PC (1-18:1, 2-16:1) acyltransferase, mitochondrial membrane (reversible) (r_2639_REV), EC 2.3.1.23
   0.889452 prot_Q06510 [cytoplasm] + cardiolipin (1-16:1, 2-16:1, 3-18:0, 4-16:1) [mitochondrial membrane] + 1-acylglycerophosphocholine (18:1) [mitochondrial membrane] -> monolysocardiolipin (2-16:1, 3-18:0, 4-16:1) [mitochondrial membrane] + phosphatidylcholine (1-18:1, 2-16:1) [mitochondrial membrane]
   Genes: TAZ1
   Evidence: PMID 22345606

360. MLCL (2-16:1, 3-16:0, 4-18:1):PC (1-18:1, 2-16:1) acyltransferase, mitochondrial membrane (r_2655), EC 2.3.1.23
   0.889452 prot_Q06510 [cytoplasm] + monolysocardiolipin (2-16:1, 3-16:0, 4-18:1) [mitochondrial membrane] + phosphatidylcholine (1-18:1, 2-16:1) [mitochondrial membrane] -> cardiolipin (1-16:1, 2-16:1, 3-16:0, 4-18:1) [mitochondrial membrane] + 1-acylglycerophosphocholine (18:1) [mitochondrial membrane]
   Genes: TAZ1
   Evidence: PMID 22345606

361. CL (1-16:1, 2-16:1, 3-16:0, 4-18:1) phospholipase (3-position), mitochondrial membrane (r_2607), EC 3.5.1.-
   8.10821 prot_P53264 [cytoplasm] + H2O [mitochondrial membrane] + cardiolipin (1-16:1, 2-16:1, 3-16:0, 4-18:1) [mitochondrial membrane] -> H+ [mitochondrial membrane] + palmitate [mitochondrial membrane] + monolysocardiolipin (1-16:1, 2-16:1, 4-18:1) [mitochondrial membrane]
   Genes: CLD1
   Evidence: PMID 22345606

362. MLCL (1-16:1, 2-16:1, 4-18:1):PC (1-16:0, 2-16:1) acyltransferase, mitochondrial membrane (r_2740), EC 2.3.1.23
   0.889452 prot_Q06510 [cytoplasm] + monolysocardiolipin (1-16:1, 2-16:1, 4-18:1) [mitochondrial membrane] + phosphatidylcholine (1-16:0, 2-16:1) [mitochondrial membrane] -> cardiolipin (1-16:1, 2-16:1, 3-16:1, 4-18:1) [mitochondrial membrane] + 1-acylglycerophosphocholine (16:0) [mitochondrial membrane]
   Genes: TAZ1
   Evidence: PMID 22345606

363. MLCL (1-16:1, 2-16:1, 4-18:1):PC (1-16:0, 2-16:1) acyltransferase, mitochondrial membrane (reversible) (r_2740_REV), EC 2.3.1.23
   0.889452 prot_Q06510 [cytoplasm] + cardiolipin (1-16:1, 2-16:1, 3-16:1, 4-18:1) [mitochondrial membrane] + 1-acylglycerophosphocholine (16:0) [mitochondrial membrane] -> monolysocardiolipin (1-16:1, 2-16:1, 4-18:1) [mitochondrial membrane] + phosphatidylcholine (1-16:0, 2-16:1) [mitochondrial membrane]
   Genes: TAZ1
   Evidence: PMID 22345606

364. MLCL (1-16:1, 2-16:1, 4-18:1):PC (1-16:1, 2-16:1) acyltransferase, mitochondrial membrane (r_2741), EC 2.3.1.23
   0.889452 prot_Q06510 [cytoplasm] + monolysocardiolipin (1-16:1, 2-16:1, 4-18:1) [mitochondrial membrane] + phosphatidylcholine (1-16:1, 2-16:1) [mitochondrial membrane] -> cardiolipin (1-16:1, 2-16:1, 3-16:1, 4-18:1) [mitochondrial membrane] + 1-acylglycerophosphocholine (16:1) [mitochondrial membrane]
   Genes: TAZ1
   Evidence: PMID 22345606

365. MLCL (1-16:1, 2-16:1, 4-18:1):PC (1-16:1, 2-16:1) acyltransferase, mitochondrial membrane (reversible) (r_2741_REV), EC 2.3.1.23
   0.889452 prot_Q06510 [cytoplasm] + cardiolipin (1-16:1, 2-16:1, 3-16:1, 4-18:1) [mitochondrial membrane] + 1-acylglycerophosphocholine (16:1) [mitochondrial membrane] -> monolysocardiolipin (1-16:1, 2-16:1, 4-18:1) [mitochondrial membrane] + phosphatidylcholine (1-16:1, 2-16:1) [mitochondrial membrane]
   Genes: TAZ1
   Evidence: PMID 22345606

366. MLCL (1-16:1, 2-16:1, 4-18:1):PC (1-18:0, 2-16:1) acyltransferase, mitochondrial membrane (r_2742), EC 2.3.1.23
   0.889452 prot_Q06510 [cytoplasm] + monolysocardiolipin (1-16:1, 2-16:1, 4-18:1) [mitochondrial membrane] + phosphatidylcholine (1-18:0, 2-16:1) [mitochondrial membrane] -> cardiolipin (1-16:1, 2-16:1, 3-16:1, 4-18:1) [mitochondrial membrane] + 1-acylglycerophosphocholine (18:0) [mitochondrial membrane]
   Genes: TAZ1
   Evidence: PMID 22345606

367. MLCL (1-16:1, 2-16:1, 4-18:1):PC (1-18:0, 2-16:1) acyltransferase, mitochondrial membrane (reversible) (r_2742_REV), EC 2.3.1.23
   0.889452 prot_Q06510 [cytoplasm] + cardiolipin (1-16:1, 2-16:1, 3-16:1, 4-18:1) [mitochondrial membrane] + 1-acylglycerophosphocholine (18:0) [mitochondrial membrane] -> monolysocardiolipin (1-16:1, 2-16:1, 4-18:1) [mitochondrial membrane] + phosphatidylcholine (1-18:0, 2-16:1) [mitochondrial membrane]
   Genes: TAZ1
   Evidence: PMID 22345606

368. MLCL (1-16:1, 2-16:1, 4-18:1):PC (1-18:1, 2-16:1) acyltransferase, mitochondrial membrane (r_2743), EC 2.3.1.23
   0.889452 prot_Q06510 [cytoplasm] + monolysocardiolipin (1-16:1, 2-16:1, 4-18:1) [mitochondrial membrane] + phosphatidylcholine (1-18:1, 2-16:1) [mitochondrial membrane] -> cardiolipin (1-16:1, 2-16:1, 3-16:1, 4-18:1) [mitochondrial membrane] + 1-acylglycerophosphocholine (18:1) [mitochondrial membrane]
   Genes: TAZ1
   Evidence: PMID 22345606

369. MLCL (1-16:1, 2-16:1, 4-18:1):PC (1-18:1, 2-16:1) acyltransferase, mitochondrial membrane (reversible) (r_2743_REV), EC 2.3.1.23
   0.889452 prot_Q06510 [cytoplasm] + cardiolipin (1-16:1, 2-16:1, 3-16:1, 4-18:1) [mitochondrial membrane] + 1-acylglycerophosphocholine (18:1) [mitochondrial membrane] -> monolysocardiolipin (1-16:1, 2-16:1, 4-18:1) [mitochondrial membrane] + phosphatidylcholine (1-18:1, 2-16:1) [mitochondrial membrane]
   Genes: TAZ1
   Evidence: PMID 22345606

370. MLCL (1-16:1, 2-16:1, 4-18:1):PC (1-16:0, 2-18:1) acyltransferase, mitochondrial membrane (r_2744), EC 2.3.1.23
   0.889452 prot_Q06510 [cytoplasm] + monolysocardiolipin (1-16:1, 2-16:1, 4-18:1) [mitochondrial membrane] + phosphatidylcholine (1-16:0, 2-18:1) [mitochondrial membrane] -> 1-acylglycerophosphocholine (16:0) [mitochondrial membrane] + cardiolipin (1-16:1, 2-16:1, 3-18:1, 4-18:1) [mitochondrial membrane]
   Genes: TAZ1
   Evidence: PMID 22345606

371. MLCL (2-16:1, 3-16:0, 4-18:1):PC (1-16:0, 2-16:1) acyltransferase, mitochondrial membrane (reversible) (r_2652_REV), EC 2.3.1.23
   0.889452 prot_Q06510 [cytoplasm] + cardiolipin (1-16:1, 2-16:1, 3-16:0, 4-18:1) [mitochondrial membrane] + 1-acylglycerophosphocholine (16:0) [mitochondrial membrane] -> monolysocardiolipin (2-16:1, 3-16:0, 4-18:1) [mitochondrial membrane] + phosphatidylcholine (1-16:0, 2-16:1) [mitochondrial membrane]
   Genes: TAZ1
   Evidence: PMID 22345606

372. MLCL (2-16:1, 3-16:0, 4-18:1):PC (1-16:0, 2-16:1) acyltransferase, mitochondrial membrane (r_2652), EC 2.3.1.23
   0.889452 prot_Q06510 [cytoplasm] + monolysocardiolipin (2-16:1, 3-16:0, 4-18:1) [mitochondrial membrane] + phosphatidylcholine (1-16:0, 2-16:1) [mitochondrial membrane] -> cardiolipin (1-16:1, 2-16:1, 3-16:0, 4-18:1) [mitochondrial membrane] + 1-acylglycerophosphocholine (16:0) [mitochondrial membrane]
   Genes: TAZ1
   Evidence: PMID 22345606

373. MLCL (2-16:1, 3-16:0, 4-18:1):PC (1-16:1, 2-16:1) acyltransferase, mitochondrial membrane (reversible) (r_2653_REV), EC 2.3.1.23
   0.889452 prot_Q06510 [cytoplasm] + cardiolipin (1-16:1, 2-16:1, 3-16:0, 4-18:1) [mitochondrial membrane] + 1-acylglycerophosphocholine (16:1) [mitochondrial membrane] -> monolysocardiolipin (2-16:1, 3-16:0, 4-18:1) [mitochondrial membrane] + phosphatidylcholine (1-16:1, 2-16:1) [mitochondrial membrane]
   Genes: TAZ1
   Evidence: PMID 22345606

374. MLCL (2-16:1, 3-16:0, 4-18:1):PC (1-16:1, 2-16:1) acyltransferase, mitochondrial membrane (r_2653), EC 2.3.1.23
   0.889452 prot_Q06510 [cytoplasm] + monolysocardiolipin (2-16:1, 3-16:0, 4-18:1) [mitochondrial membrane] + phosphatidylcholine (1-16:1, 2-16:1) [mitochondrial membrane] -> cardiolipin (1-16:1, 2-16:1, 3-16:0, 4-18:1) [mitochondrial membrane] + 1-acylglycerophosphocholine (16:1) [mitochondrial membrane]
   Genes: TAZ1
   Evidence: PMID 22345606

375. MLCL (2-16:1, 3-16:0, 4-18:1):PC (1-18:0, 2-16:1) acyltransferase, mitochondrial membrane (reversible) (r_2654_REV), EC 2.3.1.23
   0.889452 prot_Q06510 [cytoplasm] + cardiolipin (1-16:1, 2-16:1, 3-16:0, 4-18:1) [mitochondrial membrane] + 1-acylglycerophosphocholine (18:0) [mitochondrial membrane] -> monolysocardiolipin (2-16:1, 3-16:0, 4-18:1) [mitochondrial membrane] + phosphatidylcholine (1-18:0, 2-16:1) [mitochondrial membrane]
   Genes: TAZ1
   Evidence: PMID 22345606

376. MLCL (2-16:1, 3-16:0, 4-18:1):PC (1-18:0, 2-16:1) acyltransferase, mitochondrial membrane (r_2654), EC 2.3.1.23
   0.889452 prot_Q06510 [cytoplasm] + monolysocardiolipin (2-16:1, 3-16:0, 4-18:1) [mitochondrial membrane] + phosphatidylcholine (1-18:0, 2-16:1) [mitochondrial membrane] -> cardiolipin (1-16:1, 2-16:1, 3-16:0, 4-18:1) [mitochondrial membrane] + 1-acylglycerophosphocholine (18:0) [mitochondrial membrane]
   Genes: TAZ1
   Evidence: PMID 22345606

377. MLCL (2-16:1, 3-16:0, 4-18:1):PC (1-18:1, 2-16:1) acyltransferase, mitochondrial membrane (reversible) (r_2655_REV), EC 2.3.1.23
   0.889452 prot_Q06510 [cytoplasm] + cardiolipin (1-16:1, 2-16:1, 3-16:0, 4-18:1) [mitochondrial membrane] + 1-acylglycerophosphocholine (18:1) [mitochondrial membrane] -> monolysocardiolipin (2-16:1, 3-16:0, 4-18:1) [mitochondrial membrane] + phosphatidylcholine (1-18:1, 2-16:1) [mitochondrial membrane]
   Genes: TAZ1
   Evidence: PMID 22345606

378. MLCL (2-16:1, 3-16:0, 4-18:1):PC (1-16:0, 2-18:1) acyltransferase, mitochondrial membrane (r_2656), EC 2.3.1.23
   0.889452 prot_Q06510 [cytoplasm] + monolysocardiolipin (2-16:1, 3-16:0, 4-18:1) [mitochondrial membrane] + phosphatidylcholine (1-16:0, 2-18:1) [mitochondrial membrane] -> cardiolipin (1-18:1, 2-16:1, 3-16:0, 4-18:1) [mitochondrial membrane] + 1-acylglycerophosphocholine (16:0) [mitochondrial membrane]
   Genes: TAZ1
   Evidence: PMID 22345606

379. MLCL (2-16:1, 3-16:0, 4-18:1):PC (1-16:0, 2-18:1) acyltransferase, mitochondrial membrane (reversible) (r_2656_REV), EC 2.3.1.23
   0.889452 prot_Q06510 [cytoplasm] + cardiolipin (1-18:1, 2-16:1, 3-16:0, 4-18:1) [mitochondrial membrane] + 1-acylglycerophosphocholine (16:0) [mitochondrial membrane] -> monolysocardiolipin (2-16:1, 3-16:0, 4-18:1) [mitochondrial membrane] + phosphatidylcholine (1-16:0, 2-18:1) [mitochondrial membrane]
   Genes: TAZ1
   Evidence: PMID 22345606

380. MLCL (2-16:1, 3-16:0, 4-18:1):PC (1-16:1, 2-18:1) acyltransferase, mitochondrial membrane (r_2657), EC 2.3.1.23
   0.889452 prot_Q06510 [cytoplasm] + monolysocardiolipin (2-16:1, 3-16:0, 4-18:1) [mitochondrial membrane] + phosphatidylcholine (1-16:1, 2-18:1) [mitochondrial membrane] -> cardiolipin (1-18:1, 2-16:1, 3-16:0, 4-18:1) [mitochondrial membrane] + 1-acylglycerophosphocholine (16:1) [mitochondrial membrane]
   Genes: TAZ1
   Evidence: PMID 22345606

381. MLCL (2-16:1, 3-16:0, 4-18:1):PC (1-16:1, 2-18:1) acyltransferase, mitochondrial membrane (reversible) (r_2657_REV), EC 2.3.1.23
   0.889452 prot_Q06510 [cytoplasm] + cardiolipin (1-18:1, 2-16:1, 3-16:0, 4-18:1) [mitochondrial membrane] + 1-acylglycerophosphocholine (16:1) [mitochondrial membrane] -> monolysocardiolipin (2-16:1, 3-16:0, 4-18:1) [mitochondrial membrane] + phosphatidylcholine (1-16:1, 2-18:1) [mitochondrial membrane]
   Genes: TAZ1
   Evidence: PMID 22345606

382. MLCL (2-16:1, 3-16:0, 4-18:1):PC (1-18:0, 2-18:1) acyltransferase, mitochondrial membrane (r_2658), EC 2.3.1.23
   0.889452 prot_Q06510 [cytoplasm] + monolysocardiolipin (2-16:1, 3-16:0, 4-18:1) [mitochondrial membrane] + phosphatidylcholine (1-18:0, 2-18:1) [mitochondrial membrane] -> cardiolipin (1-18:1, 2-16:1, 3-16:0, 4-18:1) [mitochondrial membrane] + 1-acylglycerophosphocholine (18:0) [mitochondrial membrane]
   Genes: TAZ1
   Evidence: PMID 22345606

383. MLCL (2-16:1, 3-16:0, 4-18:1):PC (1-18:0, 2-18:1) acyltransferase, mitochondrial membrane (reversible) (r_2658_REV), EC 2.3.1.23
   0.889452 prot_Q06510 [cytoplasm] + cardiolipin (1-18:1, 2-16:1, 3-16:0, 4-18:1) [mitochondrial membrane] + 1-acylglycerophosphocholine (18:0) [mitochondrial membrane] -> monolysocardiolipin (2-16:1, 3-16:0, 4-18:1) [mitochondrial membrane] + phosphatidylcholine (1-18:0, 2-18:1) [mitochondrial membrane]
   Genes: TAZ1
   Evidence: PMID 22345606

384. MLCL (2-18:1, 3-16:0, 4-16:1):PC (1-18:0, 2-18:1) acyltransferase, mitochondrial membrane (r_2674), EC 2.3.1.23
   0.889452 prot_Q06510 [cytoplasm] + monolysocardiolipin (2-18:1, 3-16:0, 4-16:1) [mitochondrial membrane] + phosphatidylcholine (1-18:0, 2-18:1) [mitochondrial membrane] -> 1-acylglycerophosphocholine (18:0) [mitochondrial membrane] + cardiolipin (1-18:1, 2-18:1, 3-16:0, 4-16:1) [mitochondrial membrane]
   Genes: TAZ1
   Evidence: PMID 22345606

385. MLCL (2-18:1, 3-16:0, 4-16:1):PC (1-18:0, 2-16:1) acyltransferase, mitochondrial membrane (reversible) (r_2670_REV), EC 2.3.1.23
   0.889452 prot_Q06510 [cytoplasm] + cardiolipin (1-16:1, 2-18:1, 3-16:0, 4-16:1) [mitochondrial membrane] + 1-acylglycerophosphocholine (18:0) [mitochondrial membrane] -> monolysocardiolipin (2-18:1, 3-16:0, 4-16:1) [mitochondrial membrane] + phosphatidylcholine (1-18:0, 2-16:1) [mitochondrial membrane]
   Genes: TAZ1
   Evidence: PMID 22345606

386. MLCL (2-18:1, 3-16:0, 4-16:1):PC (1-16:0, 2-16:1) acyltransferase, mitochondrial membrane (r_2668), EC 2.3.1.23
   0.889452 prot_Q06510 [cytoplasm] + monolysocardiolipin (2-18:1, 3-16:0, 4-16:1) [mitochondrial membrane] + phosphatidylcholine (1-16:0, 2-16:1) [mitochondrial membrane] -> cardiolipin (1-16:1, 2-18:1, 3-16:0, 4-16:1) [mitochondrial membrane] + 1-acylglycerophosphocholine (16:0) [mitochondrial membrane]
   Genes: TAZ1
   Evidence: PMID 22345606

387. CL (1-16:1, 2-18:1, 3-16:0, 4-16:1) phospholipase (3-position), mitochondrial membrane (r_2617), EC 3.5.1.-
   8.10821 prot_P53264 [cytoplasm] + H2O [mitochondrial membrane] + cardiolipin (1-16:1, 2-18:1, 3-16:0, 4-16:1) [mitochondrial membrane] -> H+ [mitochondrial membrane] + palmitate [mitochondrial membrane] + monolysocardiolipin (1-16:1, 2-18:1, 4-16:1) [mitochondrial membrane]
   Genes: CLD1
   Evidence: PMID 22345606

388. MLCL (1-16:1, 2-18:1, 4-16:1):PC (1-16:0, 2-16:1) acyltransferase, mitochondrial membrane (r_2796), EC 2.3.1.23
   0.889452 prot_Q06510 [cytoplasm] + monolysocardiolipin (1-16:1, 2-18:1, 4-16:1) [mitochondrial membrane] + phosphatidylcholine (1-16:0, 2-16:1) [mitochondrial membrane] -> cardiolipin (1-16:1, 2-18:1, 3-16:1, 4-16:1) [mitochondrial membrane] + 1-acylglycerophosphocholine (16:0) [mitochondrial membrane]
   Genes: TAZ1
   Evidence: PMID 22345606

389. MLCL (2-18:1, 3-16:1, 4-16:1):PC (1-16:0, 2-16:1) acyltransferase, mitochondrial membrane (reversible) (r_2676_REV), EC 2.3.1.23
   0.889452 prot_Q06510 [cytoplasm] + cardiolipin (1-16:1, 2-18:1, 3-16:1, 4-16:1) [mitochondrial membrane] + 1-acylglycerophosphocholine (16:0) [mitochondrial membrane] -> monolysocardiolipin (2-18:1, 3-16:1, 4-16:1) [mitochondrial membrane] + phosphatidylcholine (1-16:0, 2-16:1) [mitochondrial membrane]
   Genes: TAZ1
   Evidence: PMID 22345606

390. MLCL (2-18:1, 3-16:1, 4-16:1):PC (1-16:0, 2-16:1) acyltransferase, mitochondrial membrane (r_2676), EC 2.3.1.23
   0.889452 prot_Q06510 [cytoplasm] + monolysocardiolipin (2-18:1, 3-16:1, 4-16:1) [mitochondrial membrane] + phosphatidylcholine (1-16:0, 2-16:1) [mitochondrial membrane] -> cardiolipin (1-16:1, 2-18:1, 3-16:1, 4-16:1) [mitochondrial membrane] + 1-acylglycerophosphocholine (16:0) [mitochondrial membrane]
   Genes: TAZ1
   Evidence: PMID 22345606

391. MLCL (2-18:1, 3-16:1, 4-16:1):PC (1-16:1, 2-16:1) acyltransferase, mitochondrial membrane (reversible) (r_2677_REV), EC 2.3.1.23
   0.889452 prot_Q06510 [cytoplasm] + cardiolipin (1-16:1, 2-18:1, 3-16:1, 4-16:1) [mitochondrial membrane] + 1-acylglycerophosphocholine (16:1) [mitochondrial membrane] -> monolysocardiolipin (2-18:1, 3-16:1, 4-16:1) [mitochondrial membrane] + phosphatidylcholine (1-16:1, 2-16:1) [mitochondrial membrane]
   Genes: TAZ1
   Evidence: PMID 22345606

392. MLCL (2-18:1, 3-16:1, 4-16:1):PC (1-16:1, 2-16:1) acyltransferase, mitochondrial membrane (r_2677), EC 2.3.1.23
   0.889452 prot_Q06510 [cytoplasm] + monolysocardiolipin (2-18:1, 3-16:1, 4-16:1) [mitochondrial membrane] + phosphatidylcholine (1-16:1, 2-16:1) [mitochondrial membrane] -> cardiolipin (1-16:1, 2-18:1, 3-16:1, 4-16:1) [mitochondrial membrane] + 1-acylglycerophosphocholine (16:1) [mitochondrial membrane]
   Genes: TAZ1
   Evidence: PMID 22345606

393. MLCL (2-18:1, 3-16:1, 4-16:1):PC (1-18:0, 2-16:1) acyltransferase, mitochondrial membrane (reversible) (r_2678_REV), EC 2.3.1.23
   0.889452 prot_Q06510 [cytoplasm] + cardiolipin (1-16:1, 2-18:1, 3-16:1, 4-16:1) [mitochondrial membrane] + 1-acylglycerophosphocholine (18:0) [mitochondrial membrane] -> monolysocardiolipin (2-18:1, 3-16:1, 4-16:1) [mitochondrial membrane] + phosphatidylcholine (1-18:0, 2-16:1) [mitochondrial membrane]
   Genes: TAZ1
   Evidence: PMID 22345606

394. MLCL (2-18:1, 3-16:1, 4-16:1):PC (1-18:0, 2-16:1) acyltransferase, mitochondrial membrane (r_2678), EC 2.3.1.23
   0.889452 prot_Q06510 [cytoplasm] + monolysocardiolipin (2-18:1, 3-16:1, 4-16:1) [mitochondrial membrane] + phosphatidylcholine (1-18:0, 2-16:1) [mitochondrial membrane] -> cardiolipin (1-16:1, 2-18:1, 3-16:1, 4-16:1) [mitochondrial membrane] + 1-acylglycerophosphocholine (18:0) [mitochondrial membrane]
   Genes: TAZ1
   Evidence: PMID 22345606

395. MLCL (2-18:1, 3-16:1, 4-16:1):PC (1-18:1, 2-16:1) acyltransferase, mitochondrial membrane (reversible) (r_2679_REV), EC 2.3.1.23
   0.889452 prot_Q06510 [cytoplasm] + cardiolipin (1-16:1, 2-18:1, 3-16:1, 4-16:1) [mitochondrial membrane] + 1-acylglycerophosphocholine (18:1) [mitochondrial membrane] -> monolysocardiolipin (2-18:1, 3-16:1, 4-16:1) [mitochondrial membrane] + phosphatidylcholine (1-18:1, 2-16:1) [mitochondrial membrane]
   Genes: TAZ1
   Evidence: PMID 22345606

396. MLCL (2-18:1, 3-16:1, 4-16:1):PC (1-18:1, 2-16:1) acyltransferase, mitochondrial membrane (r_2679), EC 2.3.1.23
   0.889452 prot_Q06510 [cytoplasm] + monolysocardiolipin (2-18:1, 3-16:1, 4-16:1) [mitochondrial membrane] + phosphatidylcholine (1-18:1, 2-16:1) [mitochondrial membrane] -> cardiolipin (1-16:1, 2-18:1, 3-16:1, 4-16:1) [mitochondrial membrane] + 1-acylglycerophosphocholine (18:1) [mitochondrial membrane]
   Genes: TAZ1
   Evidence: PMID 22345606

397. MLCL (1-16:1, 2-18:1, 4-16:1):PC (1-16:0, 2-16:1) acyltransferase, mitochondrial membrane (reversible) (r_2796_REV), EC 2.3.1.23
   0.889452 prot_Q06510 [cytoplasm] + cardiolipin (1-16:1, 2-18:1, 3-16:1, 4-16:1) [mitochondrial membrane] + 1-acylglycerophosphocholine (16:0) [mitochondrial membrane] -> monolysocardiolipin (1-16:1, 2-18:1, 4-16:1) [mitochondrial membrane] + phosphatidylcholine (1-16:0, 2-16:1) [mitochondrial membrane]
   Genes: TAZ1
   Evidence: PMID 22345606

398. MLCL (1-16:1, 2-18:1, 4-16:1):PC (1-16:1, 2-16:1) acyltransferase, mitochondrial membrane (r_2797), EC 2.3.1.23
   0.889452 prot_Q06510 [cytoplasm] + monolysocardiolipin (1-16:1, 2-18:1, 4-16:1) [mitochondrial membrane] + phosphatidylcholine (1-16:1, 2-16:1) [mitochondrial membrane] -> cardiolipin (1-16:1, 2-18:1, 3-16:1, 4-16:1) [mitochondrial membrane] + 1-acylglycerophosphocholine (16:1) [mitochondrial membrane]
   Genes: TAZ1
   Evidence: PMID 22345606

399. MLCL (1-16:1, 2-18:1, 4-16:1):PC (1-16:1, 2-16:1) acyltransferase, mitochondrial membrane (reversible) (r_2797_REV), EC 2.3.1.23
   0.889452 prot_Q06510 [cytoplasm] + cardiolipin (1-16:1, 2-18:1, 3-16:1, 4-16:1) [mitochondrial membrane] + 1-acylglycerophosphocholine (16:1) [mitochondrial membrane] -> monolysocardiolipin (1-16:1, 2-18:1, 4-16:1) [mitochondrial membrane] + phosphatidylcholine (1-16:1, 2-16:1) [mitochondrial membrane]
   Genes: TAZ1
   Evidence: PMID 22345606

400. MLCL (1-16:1, 2-18:1, 4-16:1):PC (1-18:0, 2-16:1) acyltransferase, mitochondrial membrane (r_2798), EC 2.3.1.23
   0.889452 prot_Q06510 [cytoplasm] + monolysocardiolipin (1-16:1, 2-18:1, 4-16:1) [mitochondrial membrane] + phosphatidylcholine (1-18:0, 2-16:1) [mitochondrial membrane] -> cardiolipin (1-16:1, 2-18:1, 3-16:1, 4-16:1) [mitochondrial membrane] + 1-acylglycerophosphocholine (18:0) [mitochondrial membrane]
   Genes: TAZ1
   Evidence: PMID 22345606

401. MLCL (1-16:1, 2-18:1, 4-16:1):PC (1-18:0, 2-16:1) acyltransferase, mitochondrial membrane (reversible) (r_2798_REV), EC 2.3.1.23
   0.889452 prot_Q06510 [cytoplasm] + cardiolipin (1-16:1, 2-18:1, 3-16:1, 4-16:1) [mitochondrial membrane] + 1-acylglycerophosphocholine (18:0) [mitochondrial membrane] -> monolysocardiolipin (1-16:1, 2-18:1, 4-16:1) [mitochondrial membrane] + phosphatidylcholine (1-18:0, 2-16:1) [mitochondrial membrane]
   Genes: TAZ1
   Evidence: PMID 22345606

402. MLCL (1-16:1, 2-18:1, 4-16:1):PC (1-18:1, 2-16:1) acyltransferase, mitochondrial membrane (r_2799), EC 2.3.1.23
   0.889452 prot_Q06510 [cytoplasm] + monolysocardiolipin (1-16:1, 2-18:1, 4-16:1) [mitochondrial membrane] + phosphatidylcholine (1-18:1, 2-16:1) [mitochondrial membrane] -> cardiolipin (1-16:1, 2-18:1, 3-16:1, 4-16:1) [mitochondrial membrane] + 1-acylglycerophosphocholine (18:1) [mitochondrial membrane]
   Genes: TAZ1
   Evidence: PMID 22345606

403. MLCL (1-16:1, 2-18:1, 4-16:1):PC (1-18:1, 2-16:1) acyltransferase, mitochondrial membrane (reversible) (r_2799_REV), EC 2.3.1.23
   0.889452 prot_Q06510 [cytoplasm] + cardiolipin (1-16:1, 2-18:1, 3-16:1, 4-16:1) [mitochondrial membrane] + 1-acylglycerophosphocholine (18:1) [mitochondrial membrane] -> monolysocardiolipin (1-16:1, 2-18:1, 4-16:1) [mitochondrial membrane] + phosphatidylcholine (1-18:1, 2-16:1) [mitochondrial membrane]
   Genes: TAZ1
   Evidence: PMID 22345606

404. MLCL (1-16:1, 2-18:1, 4-16:1):PC (1-16:0, 2-18:1) acyltransferase, mitochondrial membrane (r_2800), EC 2.3.1.23
   0.889452 prot_Q06510 [cytoplasm] + monolysocardiolipin (1-16:1, 2-18:1, 4-16:1) [mitochondrial membrane] + phosphatidylcholine (1-16:0, 2-18:1) [mitochondrial membrane] -> cardiolipin (1-16:1, 2-18:1, 3-18:1, 4-16:1) [mitochondrial membrane] + 1-acylglycerophosphocholine (16:0) [mitochondrial membrane]
   Genes: TAZ1
   Evidence: PMID 22345606

405. MLCL (2-18:1, 3-18:1, 4-16:1):PC (1-16:0, 2-16:1) acyltransferase, mitochondrial membrane (reversible) (r_2692_REV), EC 2.3.1.23
   0.889452 prot_Q06510 [cytoplasm] + cardiolipin (1-16:1, 2-18:1, 3-18:1, 4-16:1) [mitochondrial membrane] + 1-acylglycerophosphocholine (16:0) [mitochondrial membrane] -> monolysocardiolipin (2-18:1, 3-18:1, 4-16:1) [mitochondrial membrane] + phosphatidylcholine (1-16:0, 2-16:1) [mitochondrial membrane]
   Genes: TAZ1
   Evidence: PMID 22345606

406. MLCL (2-18:1, 3-18:1, 4-16:1):PC (1-16:0, 2-16:1) acyltransferase, mitochondrial membrane (r_2692), EC 2.3.1.23
   0.889452 prot_Q06510 [cytoplasm] + monolysocardiolipin (2-18:1, 3-18:1, 4-16:1) [mitochondrial membrane] + phosphatidylcholine (1-16:0, 2-16:1) [mitochondrial membrane] -> cardiolipin (1-16:1, 2-18:1, 3-18:1, 4-16:1) [mitochondrial membrane] + 1-acylglycerophosphocholine (16:0) [mitochondrial membrane]
   Genes: TAZ1
   Evidence: PMID 22345606

407. MLCL (2-18:1, 3-18:1, 4-16:1):PC (1-16:1, 2-16:1) acyltransferase, mitochondrial membrane (reversible) (r_2693_REV), EC 2.3.1.23
   0.889452 prot_Q06510 [cytoplasm] + cardiolipin (1-16:1, 2-18:1, 3-18:1, 4-16:1) [mitochondrial membrane] + 1-acylglycerophosphocholine (16:1) [mitochondrial membrane] -> monolysocardiolipin (2-18:1, 3-18:1, 4-16:1) [mitochondrial membrane] + phosphatidylcholine (1-16:1, 2-16:1) [mitochondrial membrane]
   Genes: TAZ1
   Evidence: PMID 22345606

408. MLCL (2-18:1, 3-18:1, 4-16:1):PC (1-16:1, 2-16:1) acyltransferase, mitochondrial membrane (r_2693), EC 2.3.1.23
   0.889452 prot_Q06510 [cytoplasm] + monolysocardiolipin (2-18:1, 3-18:1, 4-16:1) [mitochondrial membrane] + phosphatidylcholine (1-16:1, 2-16:1) [mitochondrial membrane] -> cardiolipin (1-16:1, 2-18:1, 3-18:1, 4-16:1) [mitochondrial membrane] + 1-acylglycerophosphocholine (16:1) [mitochondrial membrane]
   Genes: TAZ1
   Evidence: PMID 22345606

409. MLCL (2-18:1, 3-18:1, 4-16:1):PC (1-18:0, 2-16:1) acyltransferase, mitochondrial membrane (reversible) (r_2694_REV), EC 2.3.1.23
   0.889452 prot_Q06510 [cytoplasm] + cardiolipin (1-16:1, 2-18:1, 3-18:1, 4-16:1) [mitochondrial membrane] + 1-acylglycerophosphocholine (18:0) [mitochondrial membrane] -> monolysocardiolipin (2-18:1, 3-18:1, 4-16:1) [mitochondrial membrane] + phosphatidylcholine (1-18:0, 2-16:1) [mitochondrial membrane]
   Genes: TAZ1
   Evidence: PMID 22345606

410. MLCL (2-18:1, 3-18:1, 4-16:1):PC (1-18:0, 2-16:1) acyltransferase, mitochondrial membrane (r_2694), EC 2.3.1.23
   0.889452 prot_Q06510 [cytoplasm] + monolysocardiolipin (2-18:1, 3-18:1, 4-16:1) [mitochondrial membrane] + phosphatidylcholine (1-18:0, 2-16:1) [mitochondrial membrane] -> cardiolipin (1-16:1, 2-18:1, 3-18:1, 4-16:1) [mitochondrial membrane] + 1-acylglycerophosphocholine (18:0) [mitochondrial membrane]
   Genes: TAZ1
   Evidence: PMID 22345606

411. MLCL (2-18:1, 3-18:1, 4-16:1):PC (1-18:1, 2-16:1) acyltransferase, mitochondrial membrane (reversible) (r_2695_REV), EC 2.3.1.23
   0.889452 prot_Q06510 [cytoplasm] + cardiolipin (1-16:1, 2-18:1, 3-18:1, 4-16:1) [mitochondrial membrane] + 1-acylglycerophosphocholine (18:1) [mitochondrial membrane] -> monolysocardiolipin (2-18:1, 3-18:1, 4-16:1) [mitochondrial membrane] + phosphatidylcholine (1-18:1, 2-16:1) [mitochondrial membrane]
   Genes: TAZ1
   Evidence: PMID 22345606

412. MLCL (2-18:1, 3-18:1, 4-16:1):PC (1-18:1, 2-16:1) acyltransferase, mitochondrial membrane (r_2695), EC 2.3.1.23
   0.889452 prot_Q06510 [cytoplasm] + monolysocardiolipin (2-18:1, 3-18:1, 4-16:1) [mitochondrial membrane] + phosphatidylcholine (1-18:1, 2-16:1) [mitochondrial membrane] -> cardiolipin (1-16:1, 2-18:1, 3-18:1, 4-16:1) [mitochondrial membrane] + 1-acylglycerophosphocholine (18:1) [mitochondrial membrane]
   Genes: TAZ1
   Evidence: PMID 22345606

413. MLCL (1-16:1, 2-18:1, 4-16:1):PC (1-16:0, 2-18:1) acyltransferase, mitochondrial membrane (reversible) (r_2800_REV), EC 2.3.1.23
   0.889452 prot_Q06510 [cytoplasm] + cardiolipin (1-16:1, 2-18:1, 3-18:1, 4-16:1) [mitochondrial membrane] + 1-acylglycerophosphocholine (16:0) [mitochondrial membrane] -> monolysocardiolipin (1-16:1, 2-18:1, 4-16:1) [mitochondrial membrane] + phosphatidylcholine (1-16:0, 2-18:1) [mitochondrial membrane]
   Genes: TAZ1
   Evidence: PMID 22345606

414. MLCL (1-16:1, 2-18:1, 4-16:1):PC (1-16:1, 2-18:1) acyltransferase, mitochondrial membrane (r_2801), EC 2.3.1.23
   0.889452 prot_Q06510 [cytoplasm] + monolysocardiolipin (1-16:1, 2-18:1, 4-16:1) [mitochondrial membrane] + phosphatidylcholine (1-16:1, 2-18:1) [mitochondrial membrane] -> cardiolipin (1-16:1, 2-18:1, 3-18:1, 4-16:1) [mitochondrial membrane] + 1-acylglycerophosphocholine (16:1) [mitochondrial membrane]
   Genes: TAZ1
   Evidence: PMID 22345606

415. MLCL (1-16:1, 2-18:1, 4-16:1):PC (1-16:1, 2-18:1) acyltransferase, mitochondrial membrane (reversible) (r_2801_REV), EC 2.3.1.23
   0.889452 prot_Q06510 [cytoplasm] + cardiolipin (1-16:1, 2-18:1, 3-18:1, 4-16:1) [mitochondrial membrane] + 1-acylglycerophosphocholine (16:1) [mitochondrial membrane] -> monolysocardiolipin (1-16:1, 2-18:1, 4-16:1) [mitochondrial membrane] + phosphatidylcholine (1-16:1, 2-18:1) [mitochondrial membrane]
   Genes: TAZ1
   Evidence: PMID 22345606